Terpenoid backbone biosynthesis - Pseudoalteromonas sp. KAN5
KEGG pathway pska00900
Organism: Pseudoalteromonas sp. KAN5 (Prokaryotes > Bacteria > other Gammaproteobacteria > Pseudoalteromonas)
The steps and any description are KEGG's general ones. This genome's genes are matched to them by orthology.
Only part of this genome's gene assignments is listed here.
Class: Metabolism > Metabolism of terpenoids and polyketides

C5 isoprenoid biosynthesis, non-mevalonate pathway (module M00096, partly present):
1. D-Glyceraldehyde 3-phosphate + Pyruvate <=> 1-Deoxy-D-xylulose 5-phosphate. Pyruvate + D-Glyceraldehyde 3-phosphate <=> 1-Deoxy-D-xylulose 5-phosphate + CO2 (R05636, EC 2.2.1.7). Catalysed by 1-deoxy-D-xylulose-5-phosphate synthase: dxs (KAN5_20640).
2. 1-Deoxy-D-xylulose 5-phosphate => 2-C-Methyl-D-erythritol 4-phosphate. 2-C-Methyl-D-erythritol 4-phosphate + NADP+ <=> 1-Deoxy-D-xylulose 5-phosphate + NADPH + H+ (R05688, EC 1.1.1.267). Catalysed by 1-deoxy-D-xylulose-5-phosphate reductoisomerase: dxr (KAN5_06300).
3. 2-C-Methyl-D-erythritol 4-phosphate => 4-(Cytidine 5'-diphospho)-2-C-methyl-D-erythritol. 2-C-Methyl-D-erythritol 4-phosphate + CTP <=> 4-(Cytidine 5'-diphospho)-2-C-methyl-D-erythritol + Diphosphate (R05633, EC 2.7.7.60). Catalysed by 2-C-methyl-D-erythritol 4-phosphate cytidylyltransferase: ispD (KAN5_00670).
4. 4-(Cytidine 5'-diphospho)-2-C-methyl-D-erythritol => 2-Phospho-4-(cytidine 5'-diphospho)-2-C-methyl-D-erythritol. 4-(Cytidine 5'-diphospho)-2-C-methyl-D-erythritol + ATP <=> 2-Phospho-4-(cytidine 5'-diphospho)-2-C-methyl-D-erythritol + ADP (R05634, EC 2.7.1.148). Catalysed by 4-diphosphocytidyl-2-C-methyl-D-erythritol kinase: ispE (KAN5_16970).
5. 2-Phospho-4-(cytidine 5'-diphospho)-2-C-methyl-D-erythritol => 2-C-Methyl-D-erythritol 2,4-cyclodiphosphate. 2-Phospho-4-(cytidine 5'-diphospho)-2-C-methyl-D-erythritol <=> 2-C-Methyl-D-erythritol 2,4-cyclodiphosphate + CMP (R05637, EC 4.6.1.12). Catalysed by 2-C-methyl-D-erythritol 2,4-cyclodiphosphate synthase: ispF (KAN5_00680).
6. 2-C-Methyl-D-erythritol 2,4-cyclodiphosphate => 1-Hydroxy-2-methyl-2-butenyl 4-diphosphate. Reaction R08689 or R10859.
7. 1-Hydroxy-2-methyl-2-butenyl 4-diphosphate => Isopentenyl diphosphate. 1-Hydroxy-2-methyl-2-butenyl 4-diphosphate + 2 Reduced ferredoxin + 2 H+ <=> Isopentenyl diphosphate + 2 Oxidized ferredoxin + H2O (R05884, EC 1.17.7.4). Catalysed by 4-hydroxy-3-methylbut-2-en-1-yl diphosphate reductase: ispH (KAN5_04560).
8. Isopentenyl diphosphate <=> Dimethylallyl diphosphate. Reaction R01123.

C10-C20 isoprenoid biosynthesis, bacteria (module M00364, partly present):
1. Dimethylallyl diphosphate + Isopentenyl diphosphate => Geranyl diphosphate. Dimethylallyl diphosphate + Isopentenyl diphosphate <=> Diphosphate + Geranyl diphosphate (R01658, EC 2.5.1.1). Catalysed by farnesyl diphosphate synthase: KAN5_20630.
2. Geranyl diphosphate + Isopentenyl diphosphate => trans,trans-Farnesyl diphosphate. Geranyl diphosphate + Isopentenyl diphosphate <=> Diphosphate + trans,trans-Farnesyl diphosphate (R02003, EC 2.5.1.10). Catalysed by farnesyl diphosphate synthase: KAN5_20630.
3. trans,trans-Farnesyl diphosphate + Isopentenyl diphosphate => Geranylgeranyl diphosphate. Reaction R02061.

Further reactions:
- Acetyl-CoA <=> Acetoacetyl-CoA. 2 Acetyl-CoA <=> CoA + Acetoacetyl-CoA (R00238, EC 2.3.1.9). Catalysed by acetyl-CoA C-acetyltransferase: ivdA (KAN5_12070).
- trans-Anhydromevalonate 5-phosphate => Isopentenyl phosphate. trans-Anhydromevalonate 5-phosphate <=> Isopentenyl phosphate + CO2 (R12895, EC 4.1.1.126). Catalysed by flavin prenyltransferase: ubiX (KAN5_22740).
- 1-Hydroxy-2-methyl-2-butenyl 4-diphosphate => Dimethylallyl diphosphate. Dimethylallyl diphosphate + 2 Oxidized ferredoxin + H2O <=> 1-Hydroxy-2-methyl-2-butenyl 4-diphosphate + 2 Reduced ferredoxin + 2 H+ (R08210, EC 1.17.7.4). Catalysed by 4-hydroxy-3-methylbut-2-en-1-yl diphosphate reductase: ispH.
- trans,trans-Farnesyl diphosphate => di-trans,poly-cis-Undecaprenyl diphosphate. trans,trans-Farnesyl diphosphate + 8 Isopentenyl diphosphate <=> di-trans,poly-cis-Undecaprenyl diphosphate + 8 Diphosphate (R06447, EC 2.5.1.31). Catalysed by undecaprenyl diphosphate synthase: uppS (KAN5_06280).
- trans,trans-Farnesyl diphosphate => all-trans-Octaprenyl diphosphate. trans,trans-Farnesyl diphosphate + 5 Isopentenyl diphosphate <=> all-trans-Octaprenyl diphosphate + 5 Diphosphate (R09248, EC 2.5.1.90). Catalysed by octaprenyl-diphosphate synthase: ispB (KAN5_01630).
